Transport, extracellular in Lactobacillus rhamnosus LRHMDP2 (part 2 of 3)
Subsystem of AGORA2 Lactobacillus rhamnosus LRHMDP2, a genome-scale metabolic model of Lactobacillus rhamnosus LRHMDP2, version 2.01. It holds 493 reactions and 194 genes.
Reactions are grouped by the subsystem they have in other AGORA2 strains.

- Deaminated Amiodarone Glucuronide (M14) [extracellular] + H+ [extracellular] → Deaminated Amiodarone Glucuronide (M14) [cytoplasm] + H+ [cytoplasm]. Glucuronate transport in via proton symport Deaminated Amiodarone Glucuronide (M14), no gene assigned.
- Deaminated Amiodarone (M5) [cytoplasm] → Deaminated Amiodarone (M5) [extracellular]. beta-glucuronidase reaction product export Deaminated Amiodarone (M5), no gene assigned.
- D-alanine [extracellular] + H+ [extracellular] ⇌ D-alanine [cytoplasm] + H+ [cytoplasm]. D-Alanine Transport via Proton Symport, encoded by LRHMDP2_RS06390 or (LRHMDP2_RS06390 and unknown gene). MetaNetX MNXR97135.
- Diclofenac Acyl Glucuronide [extracellular] + H+ [extracellular] → Diclofenac Acyl Glucuronide [cytoplasm] + H+ [cytoplasm]. Glucuronate transport in via proton symport Diclofenac Acyl Glucuronide, no gene assigned.
- Diclofenac [cytoplasm] → Diclofenac [extracellular]. beta-glucuronidase reaction product export Diclofenac, no gene assigned.
- Di-N-Desethylamiodarone Glucuronide Conjugate (DDEA_Glc) [extracellular] + H+ [extracellular] → Di-N-Desethylamiodarone Glucuronide Conjugate (DDEA_Glc) [cytoplasm] + H+ [cytoplasm]. Glucuronate transport in via proton symport Di-N-Desethylamiodarone Glucuronide Conjugate (DDEA_Glc), no gene assigned.
- Di-N-Desethylamiodarone (DDEA) [cytoplasm] → Di-N-Desethylamiodarone (DDEA) [extracellular]. beta-glucuronidase reaction product export Di-N-Desethylamiodarone (DDEA), no gene assigned.
- Desmethylastemozole Glucuronide [extracellular] + H+ [extracellular] → Desmethylastemozole Glucuronide [cytoplasm] + H+ [cytoplasm]. Glucuronate transport in via proton symport Desmethylastemozole Glucuronide, no gene assigned.
- Desmethylastemizole [cytoplasm] → Desmethylastemizole [extracellular]. beta-glucuronidase reaction product export Desmethylastemizole, no gene assigned.
- ATP [cytoplasm] + Dextrin [extracellular] + H2O [cytoplasm] → ADP [cytoplasm] + Dextrin [cytoplasm] + H+ [cytoplasm] + phosphate [cytoplasm]. Dextrin uptake via ABC transporter, no gene assigned.
- ATP [cytoplasm] + Gemcitabine [extracellular] + H2O [cytoplasm] → ADP [cytoplasm] + Gemcitabine [cytoplasm] + H+ [cytoplasm] + phosphate [cytoplasm]. Gemcitabine (2,2-difluorodeoxycytidine) Purine nucleoside ABC transporter, no gene assigned.
- 2,2-Difluorodeoxyuridine [cytoplasm] → 2,2-Difluorodeoxyuridine [extracellular]. 2,2-Difluorodeoxyuridine export, no gene assigned.
- Digoxin 16-Glucuronide [extracellular] + H+ [extracellular] → Digoxin 16-Glucuronide [cytoplasm] + H+ [cytoplasm]. Glucuronate transport in via proton symport Digoxin 16-Glucuronide, no gene assigned.
- Digoxin [cytoplasm] → Digoxin [extracellular]. beta-glucuronidase reaction product export Digoxin, no gene assigned.
- Deleobuvir Glucuronide [extracellular] + H+ [extracellular] → Deleobuvir Glucuronide [cytoplasm] + H+ [cytoplasm]. Glucuronate transport in via proton symport Deleobuvir Glucuronide, no gene assigned.
- Deleobuvir [cytoplasm] → Deleobuvir [extracellular]. beta-glucuronidase reaction product export Deleobuvir, no gene assigned.
- 5-O-Desmethyl Donepezil [cytoplasm] → 5-O-Desmethyl Donepezil [extracellular]. beta-glucuronidase reaction product export 5-O-Desmethyl Donepezil, no gene assigned.
- 6-O-Desmethyldonepezil [cytoplasm] → 6-O-Desmethyldonepezil [extracellular]. beta-glucuronidase reaction product export 6-O-Desmethyldonepezil, no gene assigned.
- Donepezil Metabolite M11 [extracellular] + H+ [extracellular] → Donepezil Metabolite M11 [cytoplasm] + H+ [cytoplasm]. Glucuronate transport in via proton symport Donepezil Metabolite M11, no gene assigned.
- Donepezil Metabolite M12 [extracellular] + H+ [extracellular] → Donepezil Metabolite M12 [cytoplasm] + H+ [cytoplasm]. Glucuronate transport in via proton symport Donepezil Metabolite M12, no gene assigned.
- Donepezil Metabolite M13 [extracellular] + H+ [extracellular] → Donepezil Metabolite M13 [cytoplasm] + H+ [cytoplasm]. Glucuronate transport in via proton symport Donepezil Metabolite M13, no gene assigned.
- Donepezil Metabolite M14 [extracellular] + H+ [extracellular] → Donepezil Metabolite M14 [cytoplasm] + H+ [cytoplasm]. Glucuronate transport in via proton symport Donepezil Metabolite M14, no gene assigned.
- Donepezil Metabolite M9 [cytoplasm] → Donepezil Metabolite M9 [extracellular]. beta-glucuronidase reaction product export Donepezil Metabolite M9, no gene assigned.
- Etravarine Dihydroxylated Glucuronide [extracellular] + H+ [extracellular] → Etravarine Dihydroxylated Glucuronide [cytoplasm] + H+ [cytoplasm]. Glucuronate transport in via proton symport Etravarine Dihydroxylated Glucuronide, no gene assigned.
- Etravarine Dihydroxylated (M4, M5, M6) [cytoplasm] → Etravarine Dihydroxylated (M4, M5, M6) [extracellular]. beta-glucuronidase reaction product export Etravarine Dihydroxylated (M4  M5  M6), no gene assigned.
- Dihydroxyvoriconazole Glucuronide [extracellular] + H+ [extracellular] → Dihydroxyvoriconazole Glucuronide [cytoplasm] + H+ [cytoplasm]. Glucuronate transport in via proton symport Dihydroxyvoriconazole Glucuronide, no gene assigned.
- Dihydroxyvoriconazole [cytoplasm] → Dihydroxyvoriconazole [extracellular]. beta-glucuronidase reaction product export Dihydroxyvoriconazole, no gene assigned.
- ATP [cytoplasm] + 2-deoxy-D-ribose [extracellular] + H2O [cytoplasm] → ADP [cytoplasm] + 2-deoxy-D-ribose [cytoplasm] + H+ [cytoplasm] + phosphate [cytoplasm]. Deoxyribose transport via ABC system, encoded by LRHMDP2_RS12805 and LRHMDP2_RS12810 and LRHMDP2_RS12815 and LRHMDP2_RS12800. MetaNetX MNXR53371.
- H+ [extracellular] + D-serine [extracellular] ⇌ H+ [cytoplasm] + D-serine [cytoplasm]. d_Serine transport via proton symport, encoded by LRHMDP2_RS06390. MetaNetX MNXR1803.
- Dextrorphan O-Glucuronide [extracellular] + H+ [extracellular] → Dextrorphan O-Glucuronide [cytoplasm] + H+ [cytoplasm]. Glucuronate transport in via proton symport Dextrorphan O-Glucuronide, no gene assigned.
- Dextrorphan [cytoplasm] → Dextrorphan [extracellular]. beta-glucuronidase reaction product export Dextrorphan, no gene assigned.
- H+ [extracellular] + D-lactate [extracellular] ⇌ H+ [cytoplasm] + D-lactate [cytoplasm]. D-Lactate Transport via Proton Symport, no gene assigned. MetaNetX MNXR97838.
- Efavirenz Glucuronide [extracellular] + H+ [extracellular] → Efavirenz Glucuronide [cytoplasm] + H+ [cytoplasm]. Glucuronate transport in via proton symport Efavirenz Glucuronide, no gene assigned.
- Efavirenz [cytoplasm] → Efavirenz [extracellular]. beta-glucuronidase reaction product export Efavirenz, no gene assigned.
- Eltrombopag Glucuronide (M2) [extracellular] + H+ [extracellular] → Eltrombopag Glucuronide (M2) [cytoplasm] + H+ [cytoplasm]. Glucuronate transport in via proton symport Eltrombopag Glucuronide (M2), no gene assigned.
- Eltrombopag M3 (Glucuronide Conjugate) [extracellular] + H+ [extracellular] → Eltrombopag M3 (Glucuronide Conjugate) [cytoplasm] + H+ [cytoplasm]. Glucuronate transport in via proton symport Eltrombopag M3 (Glucuronide Conjugate), no gene assigned.
- Eltrombopag M4 (Glucuronide Conjugate) [extracellular] + H+ [extracellular] → Eltrombopag M4 (Glucuronide Conjugate) [cytoplasm] + H+ [cytoplasm]. Glucuronate transport in via proton symport Eltrombopag M4 (Glucuronide Conjugate), no gene assigned.
- Eltrombopag [cytoplasm] → Eltrombopag [extracellular]. beta-glucuronidase reaction product export Eltrombopag, no gene assigned.
- Estradiol c [cytoplasm] → Estradiol c [extracellular]. beta-glucuronidase reaction product export estradiol, no gene assigned.
- Estriol c [cytoplasm] → Estriol c [extracellular]. beta-glucuronidase reaction product export estriol, no gene assigned.
- Estrone cytosol [cytoplasm] → Estrone cytosol [extracellular]. beta-glucuronidase reaction product export estrone, no gene assigned.
- ATP [cytoplasm] + ethanesulfonate [extracellular] + H2O [cytoplasm] → ADP [cytoplasm] + ethanesulfonate [cytoplasm] + H+ [cytoplasm] + phosphate [cytoplasm]. ethanesulfonate transport via ABC system, encoded by unknown gene and LRHMDP2_RS03720 and LRHMDP2_RS03715. MetaNetX MNXR68817.
- Ethanol [extracellular] + H+ [extracellular] ⇌ Ethanol [cytoplasm] + H+ [cytoplasm]. ethanol reversible transport via proton symport, no gene assigned.
- Ezetimibe Glucuronide [extracellular] + H+ [extracellular] → Ezetimibe Glucuronide [cytoplasm] + H+ [cytoplasm]. Glucuronate transport in via proton symport Ezetimibe Glucuronide, no gene assigned.
- Ezetimibe [cytoplasm] → Ezetimibe [extracellular]. beta-glucuronidase reaction product export Ezetimibe, no gene assigned.
- ATP [cytoplasm] + Fe2+ [extracellular] + H2O [cytoplasm] → ADP [cytoplasm] + Fe2+ [cytoplasm] + H+ [cytoplasm] + phosphate [cytoplasm]. iron (II) transport via ABC system, encoded by LRHMDP2_RS00920. MetaNetX MNXR2211.
- ATP [cytoplasm] + Fe3+ [extracellular] + H2O [cytoplasm] → ADP [cytoplasm] + Fe3+ [cytoplasm] + H+ [cytoplasm] + phosphate [cytoplasm]. iron (III) transport via ABC system (EC 3.6.3.30), no gene assigned. MetaNetX MNXR2227.
- ATP [cytoplasm] + Folate [cytoplasm] + H2O [cytoplasm] → ADP [cytoplasm] + Folate [extracellular] + H+ [cytoplasm] + phosphate [cytoplasm]. Folate Transport by ABCa11, encoded by 1203258.5.702_25.peg.
- Folate [cytoplasm] → Folate [extracellular]. Folate secretion, no gene assigned.
- Formate [extracellular] ⇌ Formate [cytoplasm]. formate transport via diffusion, no gene assigned.
- D-Fructose [extracellular] + Phosphoenolpyruvate [cytoplasm] → D-Fructose 1-phosphate [cytoplasm] + Pyruvate [cytoplasm]. D-fructose transport via PEP:Pyr PTS, encoded by unknown gene and (LRHMDP2_RS12650 or LRHMDP2_RS13020 or LRHMDP2_RS13015 or LRHMDP2_RS12705 or LRHMDP2_RS08370) and LRHMDP2_RS0113660 and (LRHMDP2_RS12715 or LRHMDP2_RS08370 or LRHMDP2_RS12705 or LRHMDP2_RS13015 or LRHMDP2_RS13020) and (LRHMDP2_RS08370 or LRHMDP2_RS13020 or LRHMDP2_RS13015 or LRHMDP2_RS12705). MetaNetX MNXR82881.
- D-Fructose [extracellular] ⇌ D-Fructose [cytoplasm]. Transport of D-Fructose via Uniport, no gene assigned. MetaNetX MNXR99663.
- fluvstatin-glucuronide [extracellular] + H+ [extracellular] → fluvstatin-glucuronide [cytoplasm] + H+ [cytoplasm]. Glucuronate transport in via proton symport fluvstatin-glucuronide, no gene assigned.
- des-isopropyl-dihydro-fluvastatin-tetranor-glucuronide [extracellular] + H+ [extracellular] → des-isopropyl-dihydro-fluvastatin-tetranor-glucuronide [cytoplasm] + H+ [cytoplasm]. Glucuronate transport in via proton symport des-isopropyl-dihydro-fluvastatin-tetranor-glucuronide, no gene assigned.
- des-isopropyl-dihydro-fluvastatin-tetranor [cytoplasm] → des-isopropyl-dihydro-fluvastatin-tetranor [extracellular]. beta-glucuronidase reaction product export des-isopropyl-dihydro-fluvastatin-tetranor, no gene assigned.
- fluvastatin [cytoplasm] → fluvastatin [extracellular]. beta-glucuronidase reaction product export fluvastatin, no gene assigned.
- galactitol [extracellular] + Phosphoenolpyruvate [cytoplasm] → Galactitol 1-phosphate [cytoplasm] + Pyruvate [cytoplasm]. Galactitol transport via PEP:Pyr PTS, encoded by LRHMDP2_RS0113660 and (LRHMDP2_RS07485 or LRHMDP2_RS12950 or LRHMDP2_RS07080 or LRHMDP2_RS07570) and (LRHMDP2_RS07480 or LRHMDP2_RS07075 or LRHMDP2_RS12945 or LRHMDP2_RS07500) and unknown gene and (LRHMDP2_RS07070 or LRHMDP2_RS12955 or LRHMDP2_RS07475). MetaNetX MNXR2532.
- D-Glucosamine [extracellular] + Phosphoenolpyruvate [cytoplasm] → D-Glucosamine 6-phosphate [cytoplasm] + Pyruvate [cytoplasm]. D-glucosamine transport via PEP:Pyr PTS, encoded by unknown gene and LRHMDP2_RS0113660. MetaNetX MNXR2545.
- ATP [cytoplasm] + gamma-butyrobetaine [extracellular] + H2O [cytoplasm] → ADP [cytoplasm] + gamma-butyrobetaine [cytoplasm] + H+ [cytoplasm] + phosphate [cytoplasm]. gbbtn[c] ABC transport, encoded by LRHMDP2_RS10385 and unknown gene and LRHMDP2_RS10380. MetaNetX MNXR93926.
- glucuronide-conjugate of 3-methoxy-acetaminophen [extracellular] + H+ [extracellular] → glucuronide-conjugate of 3-methoxy-acetaminophen [cytoplasm] + H+ [cytoplasm]. Glucuronate transport in via proton symport glucuronide-conjugate of 3-methoxy-acetaminophen, no gene assigned.
- D-gluconate [extracellular] + H+ [extracellular] ⇌ D-gluconate [cytoplasm] + H+ [cytoplasm]. D-gluconate transport via proton symport, reversible, encoded by LRHMDP2_RS02110. MetaNetX MNXR2667.
- D-glucuronate [extracellular] + H+ [extracellular] ⇌ D-glucuronate [cytoplasm] + H+ [cytoplasm]. glucuronate transport in via proton symport, no gene assigned. MetaNetX MNXR2684.
- ATP [cytoplasm] + D-glucose [extracellular] + H2O [cytoplasm] → ADP [cytoplasm] + D-glucose [cytoplasm] + H+ [cytoplasm] + phosphate [cytoplasm]. D-glucose transport via ABC system (EC 3.6.3.17), encoded by LRHMDP2_RS06590. MetaNetX MNXR93922.
- D-glucose [extracellular] + Phosphoenolpyruvate [cytoplasm] → D-Glucose 6-phosphate [cytoplasm] + Pyruvate [cytoplasm]. D-glucose transport via PEP:Pyr PTS, encoded by unknown genes and LRHMDP2_RS0113660 and unknown genes or ((LRHMDP2_RS07300 or LRHMDP2_RS07320) and (LRHMDP2_RS07300 or LRHMDP2_RS07320)). MetaNetX MNXR93928.
- Galantamine Glucuronide [extracellular] + H+ [extracellular] → Galantamine Glucuronide [cytoplasm] + H+ [cytoplasm]. Glucuronate transport in via proton symport Galantamine Glucuronide, no gene assigned.
- Galantamine [cytoplasm] → Galantamine [extracellular]. beta-glucuronidase reaction product export Galantamine, no gene assigned.
- L-glutamate [extracellular] + H+ [extracellular] ⇌ L-glutamate [cytoplasm] + H+ [cytoplasm]. L-glutamate transport via proton symport, reversible, no gene assigned. MetaNetX MNXR31615.
- ATP [cytoplasm] + Glycyl-L-asparagine [extracellular] + H2O [cytoplasm] → ADP [cytoplasm] + Glycyl-L-asparagine [cytoplasm] + H+ [cytoplasm] + phosphate [cytoplasm]. Glycyl-L-asparagine transport via ABC system, encoded by LRHMDP2_RS09355 or LRHMDP2_RS02755 or LRHMDP2_RS10785 or LRHMDP2_RS10775 or LRHMDP2_RS09365 or LRHMDP2_RS02740 or LRHMDP2_RS02750 or LRHMDP2_RS09350 or LRHMDP2_RS10780 or LRHMDP2_RS07805 or LRHMDP2_RS10765 or LRHMDP2_RS09370 or LRHMDP2_RS12880 or LRHMDP2_RS10760 or LRHMDP2_RS02730 or LRHMDP2_RS05330 or LRHMDP2_RS05175. MetaNetX MNXR66738.
- ATP [cytoplasm] + Glycyl-L-aspartate [extracellular] + H2O [cytoplasm] → ADP [cytoplasm] + Glycyl-L-aspartate [cytoplasm] + H+ [cytoplasm] + phosphate [cytoplasm]. Glycyl-L-aspartate transport via ABC system, encoded by LRHMDP2_RS10785 or LRHMDP2_RS09355 or LRHMDP2_RS02755 or LRHMDP2_RS02740 or LRHMDP2_RS09365 or LRHMDP2_RS10775 or LRHMDP2_RS10780 or LRHMDP2_RS02750 or LRHMDP2_RS09350 or LRHMDP2_RS09370 or LRHMDP2_RS12880 or LRHMDP2_RS07805 or LRHMDP2_RS10765 or LRHMDP2_RS05175 or LRHMDP2_RS10760 or LRHMDP2_RS02730 or LRHMDP2_RS05330. MetaNetX MNXR66732.
- ATP [cytoplasm] + glycine betaine [extracellular] + H2O [cytoplasm] → ADP [cytoplasm] + glycine betaine [cytoplasm] + H+ [cytoplasm] + phosphate [cytoplasm]. Glycine betaine transport via ABC system, encoded by (LRHMDP2_RS10380 and unknown gene and LRHMDP2_RS10385) or LRHMDP2_RS03070 or LRHMDP2_RS03065 or LRHMDP2_RS10380. MetaNetX MNXR2744.
- ATP [cytoplasm] + Glycerol 3-phosphate [extracellular] + H2O [cytoplasm] → ADP [cytoplasm] + Glycerol 3-phosphate [cytoplasm] + H+ [cytoplasm] + phosphate [cytoplasm]. sn-Glycerol 3-phosphate transport via ABC system (EC 3.6.3.20), encoded by LRHMDP2_RS07670 or LRHMDP2_RS07655 or LRHMDP2_RS03025 or LRHMDP2_RS13035 or LRHMDP2_RS06605 or LRHMDP2_RS07660 or LRHMDP2_RS07665. MetaNetX MNXR2750.
- ATP [cytoplasm] + Gly-Cys [extracellular] + H2O [cytoplasm] → ADP [cytoplasm] + Gly-Cys [cytoplasm] + H+ [cytoplasm] + phosphate [cytoplasm]. Gly-Cys ABC transporter, encoded by LRHMDP2_RS02755 or LRHMDP2_RS09355 or LRHMDP2_RS10785 or LRHMDP2_RS09365 or LRHMDP2_RS10775 or LRHMDP2_RS02740 or LRHMDP2_RS10780 or LRHMDP2_RS09350 or LRHMDP2_RS02750 or LRHMDP2_RS05330 or LRHMDP2_RS10760 or LRHMDP2_RS02730 or LRHMDP2_RS05175 or LRHMDP2_RS10765 or LRHMDP2_RS07805 or LRHMDP2_RS12880 or LRHMDP2_RS09370. MetaNetX MNXR29608.
- Glycerol [cytoplasm] ⇌ Glycerol [extracellular]. Glycerol Transport via Channel, encoded by LRHMDP2_RS11760 or LRHMDP2_RS02525. MetaNetX MNXR100343.
- ATP [cytoplasm] + Glycyl-L-glutamine [extracellular] + H2O [cytoplasm] → ADP [cytoplasm] + Glycyl-L-glutamine [cytoplasm] + H+ [cytoplasm] + phosphate [cytoplasm]. Glycyl-L-glutamine transport via ABC system, encoded by LRHMDP2_RS10785 or LRHMDP2_RS02755 or LRHMDP2_RS09355 or LRHMDP2_RS10775 or LRHMDP2_RS09365 or LRHMDP2_RS02740 or LRHMDP2_RS10780 or LRHMDP2_RS09350 or LRHMDP2_RS02750 or LRHMDP2_RS05175 or LRHMDP2_RS05330 or LRHMDP2_RS10760 or LRHMDP2_RS02730 or LRHMDP2_RS12880 or LRHMDP2_RS09370 or LRHMDP2_RS10765 or LRHMDP2_RS07805. MetaNetX MNXR66739.
- ATP [cytoplasm] + Glycyl-L-glutamate [extracellular] + H2O [cytoplasm] → ADP [cytoplasm] + Glycyl-L-glutamate [cytoplasm] + H+ [cytoplasm] + phosphate [cytoplasm]. Glycyl-L-glutamate transport via ABC system, encoded by LRHMDP2_RS09355 or LRHMDP2_RS02755 or LRHMDP2_RS10785 or LRHMDP2_RS09365 or LRHMDP2_RS10775 or LRHMDP2_RS02740 or LRHMDP2_RS09350 or LRHMDP2_RS02750 or LRHMDP2_RS10780 or LRHMDP2_RS05175 or LRHMDP2_RS05330 or LRHMDP2_RS10760 or LRHMDP2_RS02730 or LRHMDP2_RS12880 or LRHMDP2_RS09370 or LRHMDP2_RS10765 or LRHMDP2_RS07805. MetaNetX MNXR66729.
- Glycylleucine [extracellular] + H+ [extracellular] → Glycylleucine [cytoplasm] + H+ [cytoplasm]. Transport of Glycylleucine by the Apical Pept1 Amino Acid Transporters, encoded by LRHMDP2_RS02755 or LRHMDP2_RS09355 or LRHMDP2_RS10785 or LRHMDP2_RS02740 or LRHMDP2_RS09365 or LRHMDP2_RS10775 or LRHMDP2_RS09350 or LRHMDP2_RS02750 or LRHMDP2_RS10780 or LRHMDP2_RS10765 or LRHMDP2_RS07805 or LRHMDP2_RS12880 or LRHMDP2_RS09370 or LRHMDP2_RS05330 or LRHMDP2_RS10760 or LRHMDP2_RS02730 or LRHMDP2_RS05175. MetaNetX MNXR100350.
- ATP [cytoplasm] + Glycyl-L-methionine [extracellular] + H2O [cytoplasm] → ADP [cytoplasm] + Glycyl-L-methionine [cytoplasm] + H+ [cytoplasm] + phosphate [cytoplasm]. Glycyl-L-methionine transport via ABC system, encoded by LRHMDP2_RS09355 or LRHMDP2_RS02755 or LRHMDP2_RS10785 or LRHMDP2_RS02740 or LRHMDP2_RS10775 or LRHMDP2_RS09365 or LRHMDP2_RS10780 or LRHMDP2_RS09350 or LRHMDP2_RS02750 or LRHMDP2_RS12880 or LRHMDP2_RS09370 or LRHMDP2_RS07805 or LRHMDP2_RS10765 or LRHMDP2_RS05175 or LRHMDP2_RS10760 or LRHMDP2_RS02730 or LRHMDP2_RS05330. MetaNetX MNXR66730.
- ATP [cytoplasm] + Glycylphenylalanine [extracellular] + H2O [cytoplasm] → ADP [cytoplasm] + Glycylphenylalanine [cytoplasm] + H+ [cytoplasm] + phosphate [cytoplasm]. Glycyl-L-phenylalanine transport via ABC system, encoded by LRHMDP2_RS09355 or LRHMDP2_RS02755 or LRHMDP2_RS10785 or LRHMDP2_RS02740 or LRHMDP2_RS10775 or LRHMDP2_RS09365 or LRHMDP2_RS02750 or LRHMDP2_RS09350 or LRHMDP2_RS10780 or LRHMDP2_RS07805 or LRHMDP2_RS10765 or LRHMDP2_RS09370 or LRHMDP2_RS12880 or LRHMDP2_RS10760 or LRHMDP2_RS02730 or LRHMDP2_RS05330 or LRHMDP2_RS05175. MetaNetX MNXR29610.
- ATP [cytoplasm] + Glycylproline [extracellular] + H2O [cytoplasm] → ADP [cytoplasm] + Glycylproline [cytoplasm] + H+ [cytoplasm] + phosphate [cytoplasm]. Glycyl-L-proline transport via ABC system, encoded by LRHMDP2_RS09355 or LRHMDP2_RS02755 or LRHMDP2_RS10785 or LRHMDP2_RS10775 or LRHMDP2_RS09365 or LRHMDP2_RS02740 or LRHMDP2_RS10780 or LRHMDP2_RS09350 or LRHMDP2_RS02750 or LRHMDP2_RS05175 or LRHMDP2_RS05330 or LRHMDP2_RS02730 or LRHMDP2_RS10760 or LRHMDP2_RS12880 or LRHMDP2_RS09370 or LRHMDP2_RS10765 or LRHMDP2_RS07805. MetaNetX MNXR27780.
- ATP [cytoplasm] + Glycyl-L-tyrosine [extracellular] + H2O [cytoplasm] → ADP [cytoplasm] + Glycyl-L-tyrosine [cytoplasm] + H+ [cytoplasm] + phosphate [cytoplasm]. Glycyl-L-tyrosine transport via ABC system, encoded by LRHMDP2_RS10785 or LRHMDP2_RS09355 or LRHMDP2_RS02755 or LRHMDP2_RS09365 or LRHMDP2_RS10775 or LRHMDP2_RS02740 or LRHMDP2_RS10780 or LRHMDP2_RS09350 or LRHMDP2_RS02750 or LRHMDP2_RS10760 or LRHMDP2_RS02730 or LRHMDP2_RS05330 or LRHMDP2_RS05175 or LRHMDP2_RS07805 or LRHMDP2_RS10765 or LRHMDP2_RS12880 or LRHMDP2_RS09370. MetaNetX MNXR29611.
- Glycine [extracellular] + H+ [extracellular] ⇌ Glycine [cytoplasm] + H+ [cytoplasm]. Glycine Reversible Transport via Proton Symport, encoded by 1203258.5.1483_7.peg. MetaNetX MNXR100368.
- Gemfibrozil 1-O-Beta-Glucuronide [extracellular] + H+ [extracellular] → Gemfibrozil 1-O-Beta-Glucuronide [cytoplasm] + H+ [cytoplasm]. Glucuronate transport in via proton symport Gemfibrozil 1-O-Beta-Glucuronide, no gene assigned.
- M3 Glucuronide [extracellular] + H+ [extracellular] → M3 Glucuronide [cytoplasm] + H+ [cytoplasm]. Glucuronate transport in via proton symport M3 Glucuronide, no gene assigned.
- Gemfibrozil M3 (Benzoic Acid Metabolite) [cytoplasm] → Gemfibrozil M3 (Benzoic Acid Metabolite) [extracellular]. beta-glucuronidase reaction product export Gemfibrozil M3 (Benzoic Acid Metabolite), no gene assigned.
- M2 Glucuronide [extracellular] + H+ [extracellular] → M2 Glucuronide [cytoplasm] + H+ [cytoplasm]. Glucuronate transport in via proton symport M2 Glucuronide, no gene assigned.
- Gemfibrozil M2 (Benzyl Alcohol Metabolite) [cytoplasm] → Gemfibrozil M2 (Benzyl Alcohol Metabolite) [extracellular]. beta-glucuronidase reaction product export Gemfibrozil M2 (Benzyl Alcohol Metabolite), no gene assigned.
- M1 Glucuronide [extracellular] + H+ [extracellular] → M1 Glucuronide [cytoplasm] + H+ [cytoplasm]. Glucuronate transport in via proton symport M1 Glucuronide, no gene assigned.
- Gemfibrozil M1 (4-Ring Hydroxylated Metabolite) [cytoplasm] → Gemfibrozil M1 (4-Ring Hydroxylated Metabolite) [extracellular]. beta-glucuronidase reaction product export Gemfibrozil M1 (4-Ring Hydroxylated Metabolite), no gene assigned.
- Gemfibrozil [cytoplasm] → Gemfibrozil [extracellular]. beta-glucuronidase reaction product export Gemfibrozil, no gene assigned.
- glucuronide-thiomethyl-acetaminophen conjugate [extracellular] + H+ [extracellular] → glucuronide-thiomethyl-acetaminophen conjugate [cytoplasm] + H+ [cytoplasm]. Glucuronate transport in via proton symport glucuronide-thiomethyl-acetaminophen conjugate, no gene assigned.
- Guanine [extracellular] + H+ [extracellular] → Guanine [cytoplasm] + H+ [cytoplasm]. guanine transport in via proton symport, no gene assigned.
- H2O [extracellular] ⇌ H2O [cytoplasm]. H2O Transport via Diffusion, no gene assigned. MetaNetX MNXR98641.
- ATP [cytoplasm] + H2O [cytoplasm] + Protoheme [extracellular] → ADP [cytoplasm] + H+ [cytoplasm] + Protoheme [cytoplasm] + phosphate [cytoplasm]. Heme transport via ABC system (EC 3.6.3.41), no gene assigned. MetaNetX MNXR76153.
- ATP [cytoplasm] + H2O [cytoplasm] + hexanesulfonate [extracellular] → ADP [cytoplasm] + H+ [cytoplasm] + hexanesulfonate [cytoplasm] + phosphate [cytoplasm]. hexanesulfonate transport via ABC system, encoded by LRHMDP2_RS03715 and unknown gene and LRHMDP2_RS03720. MetaNetX MNXR79916.
- ATP [cytoplasm] + H2O [cytoplasm] + Hg2+ [cytoplasm] → ADP [cytoplasm] + H+ [cytoplasm] + Hg2+ [extracellular] + phosphate [cytoplasm]. Mercury (Hg+2) ABC transporter, encoded by WP_005715840.1 or LRHMDP2_RS04655 or LRHMDP2_RS08675 or LRHMDP2_RS07815 or LRHMDP2_RS04930. MetaNetX MNXR2956.
- L-histidine [cytoplasm] ⇌ L-histidine [extracellular]. Transport of L-Histidine by Y+ Transporter, encoded by 1203258.5.286_16.peg.
- 4-Amino-5-hydroxymethyl-2-methylpyrimidine [extracellular] + ATP [cytoplasm] + H2O [cytoplasm] → 4-Amino-5-hydroxymethyl-2-methylpyrimidine [cytoplasm] + ADP [cytoplasm] + H+ [cytoplasm] + phosphate [cytoplasm]. Hydroxymethylpyrimidine transport via ABC, encoded by 1203258.5.62_26.peg or 1203258.5.63_29.peg or 1203258.5.64_28.peg.
- H+ [extracellular] + Hesperetin 3,7-Diglucuronide [extracellular] → H+ [cytoplasm] + Hesperetin 3,7-Diglucuronide [cytoplasm]. Glucuronate transport in via proton symport Hesperetin 3 7-Diglucuronide, no gene assigned.
- H+ [extracellular] + Hesperetin 3-O-Glucuronide 7-Sulfate [extracellular] → H+ [cytoplasm] + Hesperetin 3-O-Glucuronide 7-Sulfate [cytoplasm]. Glucuronate transport in via proton symport Hesperetin 3-O-Glucuronide 7-Sulfate, no gene assigned.
- Hesperetin 3-O-Sulfate [cytoplasm] → Hesperetin 3-O-Sulfate [extracellular]. beta-glucuronidase reaction product export Hesperetin 3-O-Sulfate, no gene assigned.
- H+ [extracellular] + Hesperetin 7-O-Glucuronide 3-Sulfate [extracellular] → H+ [cytoplasm] + Hesperetin 7-O-Glucuronide 3-Sulfate [cytoplasm]. Glucuronate transport in via proton symport Hesperetin 7-O-Glucuronide 3-Sulfate, no gene assigned.
- Hesperetin 7-O-Sulfate [cytoplasm] → Hesperetin 7-O-Sulfate [extracellular]. beta-glucuronidase reaction product export Hesperetin 7-O-Sulfate, no gene assigned.
- Hesperetin [cytoplasm] → Hesperetin [extracellular]. beta-glucuronidase reaction product export Hesperetin, no gene assigned.
- H+ [extracellular] + ibuprofen acyl glucuronide [extracellular] → H+ [cytoplasm] + ibuprofen acyl glucuronide [cytoplasm]. Glucuronate transport in via proton symport ibuprofen acyl glucuronide, no gene assigned.
- ibuprofen-S [cytoplasm] → ibuprofen-S [extracellular]. beta-glucuronidase reaction product export ibuprofen-S, no gene assigned.
- ATP [cytoplasm] + H2O [cytoplasm] + L-isoleucine [extracellular] → ADP [cytoplasm] + H+ [cytoplasm] + L-isoleucine [cytoplasm] + phosphate [cytoplasm]. L-isoleucine transport via ABC system, encoded by 1203258.5.4_22.peg or 1203258.5.5_23.peg or 1203258.5.6_26.peg or 1203258.5.7_25.peg or 1203258.5.8_24.peg. MetaNetX MNXR3094.
- H+ [extracellular] + L-isoleucine [extracellular] ⇌ H+ [cytoplasm] + L-isoleucine [cytoplasm]. L-isoleucine reversible transport via proton symport, encoded by LRHMDP2_RS12015 or LRHMDP2_RS02070. MetaNetX MNXR3095.
- L-isoleucine [extracellular] + Sodium [extracellular] → L-isoleucine [cytoplasm] + Sodium [cytoplasm]. Transport of L-Isoleucine  via Sodium Symport, encoded by 1203258.5.248_27.peg or 1203258.5.2480_27.peg. MetaNetX MNXR100823.
- H+ [extracellular] + Indomethacin Glucuronide [extracellular] → H+ [cytoplasm] + Indomethacin Glucuronide [cytoplasm]. Glucuronate transport in via proton symport Indomethacin Glucuronide, no gene assigned.
- Indomethacin [cytoplasm] → Indomethacin [extracellular]. beta-glucuronidase reaction product export Indomethacin, no gene assigned.
- H+ [extracellular] + myo-inositol [extracellular] ⇌ H+ [cytoplasm] + myo-inositol [cytoplasm]. Transport of Inositol via Proton Symport (EC 2.6.1.42), encoded by LRHMDP2_RS01850 or WP_005717970.1 or LRHMDP2_RS0113665. MetaNetX MNXR3112.
- ATP [cytoplasm] + H2O [cytoplasm] + Chicory inulin [extracellular] → ADP [cytoplasm] + H+ [cytoplasm] + Chicory inulin [cytoplasm] + phosphate [cytoplasm]. Inulin import through ABC transport system, no gene assigned.
- H+ [extracellular] + Indanyl Glucuronide M1 [extracellular] → H+ [cytoplasm] + Indanyl Glucuronide M1 [cytoplasm]. Glucuronate transport in via proton symport Indanyl Glucuronide M1, no gene assigned.
- Indinavir [cytoplasm] → Indinavir [extracellular]. beta-glucuronidase reaction product export Indinavir, no gene assigned.
- ATP [cytoplasm] + H2O [cytoplasm] + Isethionic acid [extracellular] → ADP [cytoplasm] + H+ [cytoplasm] + Isethionic acid [cytoplasm] + phosphate [cytoplasm]. isethionate transport via ABC system, encoded by LRHMDP2_RS03715 and LRHMDP2_RS03720 and unknown gene. MetaNetX MNXR3136.
- H+ [extracellular] + Isosorbide 5-Mononitrate 2-Beta-D-Glucuronide [extracellular] → H+ [cytoplasm] + Isosorbide 5-Mononitrate 2-Beta-D-Glucuronide [cytoplasm]. Glucuronate transport in via proton symport Isosorbide 5-Mononitrate 2-Beta-D-Glucuronide, no gene assigned.
- Isosorbide 5-Mononitrate [cytoplasm] → Isosorbide 5-Mononitrate [extracellular]. beta-glucuronidase reaction product export Isosorbide 5-Mononitrate, no gene assigned.
- H+ [extracellular] + Ketoprofen Glucuronide [extracellular] → H+ [cytoplasm] + Ketoprofen Glucuronide [cytoplasm]. Glucuronate transport in via proton symport Ketoprofen Glucuronide, no gene assigned.
- Ketoprofen (2-(3-Benzoylphenyl)Propionic Acid) [cytoplasm] → Ketoprofen (2-(3-Benzoylphenyl)Propionic Acid) [extracellular]. beta-glucuronidase reaction product export Ketoprofen (2-(3-Benzoylphenyl)Propionic Acid), no gene assigned.
- Lactose [extracellular] + Phosphoenolpyruvate [cytoplasm] → Lactose 6-phosphate [cytoplasm] + Pyruvate [cytoplasm]. Lactose transport via PEP:Pyr PTS (EC 2.8.3.1), encoded by LRHMDP2_RS13070 or LRHMDP2_RS11735 or LRHMDP2_RS11725 or LRHMDP2_RS13060 or LRHMDP2_RS11735 or LRHMDP2_RS13070. MetaNetX MNXR3198.
- L-cysteate(1-) [extracellular] + ATP [cytoplasm] + H2O [cytoplasm] → L-cysteate(1-) [cytoplasm] + ADP [cytoplasm] + H+ [cytoplasm] + phosphate [cytoplasm]. L-cysteate transport via ABC system, encoded by LRHMDP2_RS03715 and LRHMDP2_RS03720 and unknown gene. MetaNetX MNXR27800.
- ATP [cytoplasm] + H2O [cytoplasm] + L-leucine [extracellular] → ADP [cytoplasm] + H+ [cytoplasm] + L-leucine [cytoplasm] + phosphate [cytoplasm]. L-leucine transport via ABC system, encoded by 1203258.5.4_22.peg or 1203258.5.5_23.peg or 1203258.5.6_26.peg or 1203258.5.7_25.peg or 1203258.5.8_24.peg. MetaNetX MNXR3222.
- H+ [extracellular] + L-leucine [extracellular] ⇌ H+ [cytoplasm] + L-leucine [cytoplasm]. L-leucine reversible transport via proton symport, encoded by LRHMDP2_RS12015 or LRHMDP2_RS02070. MetaNetX MNXR3223.
- L-leucine [extracellular] + Sodium [extracellular] → L-leucine [cytoplasm] + Sodium [cytoplasm]. Transport of L-Leucine via Sodium Symport, encoded by 1203258.5.248_27.peg or 1203258.5.2480_27.peg. MetaNetX MNXR101056.
- Losartan-E3174/ losartan-M6 [cytoplasm] → Losartan-E3174/ losartan-M6 [extracellular]. beta-glucuronidase reaction product export Losartan-E3174/ losartan-M6, no gene assigned.
- H+ [extracellular] + Losartan-N1-glucuronide [extracellular] → H+ [cytoplasm] + Losartan-N1-glucuronide [cytoplasm]. Glucuronate transport in via proton symport Losartan-N1-glucuronide, no gene assigned.
- H+ [extracellular] + Losartan-M4 (glucuronide derivative) [extracellular] → H+ [cytoplasm] + Losartan-M4 (glucuronide derivative) [cytoplasm]. Glucuronate transport in via proton symport Losartan-M4 (glucuronide derivative), no gene assigned.
- H+ [extracellular] + Losartan-N2-glucuronide / Losartan-M7 [extracellular] → H+ [cytoplasm] + Losartan-N2-glucuronide / Losartan-M7 [cytoplasm]. Glucuronate transport in via proton symport Losartan-N2-glucuronide / Losartan-M7, no gene assigned.
- Losartan [cytoplasm] → Losartan [extracellular]. beta-glucuronidase reaction product export Losartan, no gene assigned.
- H+ [extracellular] + L-lactate [extracellular] ⇌ H+ [cytoplasm] + L-lactate [cytoplasm]. L-Lactate Reversible Transport via Proton Symport, no gene assigned. MetaNetX MNXR101277.
- ATP [cytoplasm] + H2O [cytoplasm] + Maltohexaose [extracellular] → ADP [cytoplasm] + H+ [cytoplasm] + Maltohexaose [cytoplasm] + phosphate [cytoplasm]. maltohexaose transport via ABC system, encoded by LRHMDP2_RS06590. MetaNetX MNXR55687.
- ATP [cytoplasm] + H2O [cytoplasm] + maltotriose [extracellular] → ADP [cytoplasm] + H+ [cytoplasm] + maltotriose [cytoplasm] + phosphate [cytoplasm]. Maltotriose transport via ABC system (EC 3.6.3), encoded by unknown genes and LRHMDP2_RS06590 and unknown gene. MetaNetX MNXR55689.
- ATP [cytoplasm] + H2O [cytoplasm] + Maltose [extracellular] → ADP [cytoplasm] + H+ [cytoplasm] + Maltose [cytoplasm] + phosphate [cytoplasm]. maltose transport via ABC system (EC 3.6.3.19), encoded by LRHMDP2_RS06590 or LRHMDP2_RS06590. MetaNetX MNXR3403.
- Maltose [extracellular] + Phosphoenolpyruvate [cytoplasm] → Maltose 6-phosphate [cytoplasm] + Pyruvate [cytoplasm]. maltose transport via PEP:Pyr PTS, encoded by (LRHMDP2_RS07320 or LRHMDP2_RS07300) and (LRHMDP2_RS07300 or LRHMDP2_RS07320) and LRHMDP2_RS0113660 and unknown gene. MetaNetX MNXR3404.
- ATP [cytoplasm] + H2O [cytoplasm] + mannotriose (beta-1,4) [extracellular] → ADP [cytoplasm] + H+ [cytoplasm] + mannotriose (beta-1,4) [cytoplasm] + phosphate [cytoplasm]. mannotriose transport via ABC transporter, no gene assigned.
- D-Mannose [extracellular] + Phosphoenolpyruvate [cytoplasm] → D-Mannose 6-phosphate [cytoplasm] + Pyruvate [cytoplasm]. D-mannose transport via PEP:Pyr PTS, encoded by LRHMDP2_RS00810 or ((LRHMDP2_RS00805 or LRHMDP2_RS07040) and (LRHMDP2_RS12630 or LRHMDP2_RS12590 or LRHMDP2_RS12560 or LRHMDP2_RS00800) and LRHMDP2_RS0113660 and (LRHMDP2_RS00800 or LRHMDP2_RS0113195 or LRHMDP2_RS12355 or LRHMDP2_RS12590 or LRHMDP2_RS12560) and unknown gene). MetaNetX MNXR3429.
- H+ [extracellular] + Midazolam-Glucuronide [extracellular] → H+ [cytoplasm] + Midazolam-Glucuronide [cytoplasm]. Glucuronate transport in via proton symport Midazolam-glucuronide, no gene assigned.
- H+ [extracellular] + Midazolam Glucuronide [extracellular] → H+ [cytoplasm] + Midazolam Glucuronide [cytoplasm]. Glucuronate transport in via proton symport Midazolam Glucuronide, no gene assigned.
- Midazolam [cytoplasm] → Midazolam [extracellular]. beta-glucuronidase reaction product export Midazolam, no gene assigned.
- H+ [extracellular] + Melibiose [extracellular] ⇌ H+ [cytoplasm] + Melibiose [cytoplasm]. Melibiose transport in via symport, reversible, encoded by LRHMDP2_RS00940. MetaNetX MNXR3479.
- ATP [cytoplasm] + H2O [cytoplasm] + L-methionyl-L-alanine [extracellular] → ADP [cytoplasm] + H+ [cytoplasm] + L-methionyl-L-alanine [cytoplasm] + phosphate [cytoplasm]. L-methionyl-L-alanine transport via ABC system, encoded by LRHMDP2_RS10785 or LRHMDP2_RS09355 or LRHMDP2_RS02755 or LRHMDP2_RS02740 or LRHMDP2_RS09365 or LRHMDP2_RS10775 or LRHMDP2_RS10780 or LRHMDP2_RS02750 or LRHMDP2_RS09350 or LRHMDP2_RS10760 or LRHMDP2_RS02730 or LRHMDP2_RS05330 or LRHMDP2_RS05175 or LRHMDP2_RS07805 or LRHMDP2_RS10765 or LRHMDP2_RS09370 or LRHMDP2_RS12880. MetaNetX MNXR79907.
- ATP [cytoplasm] + H2O [cytoplasm] + D-Methionine [extracellular] → ADP [cytoplasm] + H+ [cytoplasm] + D-Methionine [cytoplasm] + phosphate [cytoplasm]. D-methionine transport via ABC system, encoded by LRHMDP2_RS05450 and (LRHMDP2_RS03665 or LRHMDP2_RS05465 or WP_005716233.1 or WP_005716234.1 or LRHMDP2_RS05460) and unknown gene. MetaNetX MNXR3489.
- ATP [cytoplasm] + H2O [cytoplasm] + L-Methionine Sulfoxide [extracellular] → ADP [cytoplasm] + H+ [cytoplasm] + L-Methionine Sulfoxide [cytoplasm] + phosphate [cytoplasm]. L-methionine S-oxide transport via ABC system, encoded by LRHMDP2_RS05450 and (WP_005716233.1 or LRHMDP2_RS05465 or LRHMDP2_RS03665 or WP_005716234.1 or LRHMDP2_RS05460) and unknown gene. MetaNetX MNXR3496.
- ATP [cytoplasm] + H2O [cytoplasm] + L-methionine-R-sulfoxide [extracellular] → ADP [cytoplasm] + H+ [cytoplasm] + L-methionine-R-sulfoxide [cytoplasm] + phosphate [cytoplasm]. L-methionine R-oxide transport via ABC system, encoded by (WP_005716233.1 or LRHMDP2_RS03665 or LRHMDP2_RS05465 or LRHMDP2_RS05460 or WP_005716234.1) and LRHMDP2_RS05450 and unknown gene. MetaNetX MNXR27805.
- ATP [cytoplasm] + H2O [cytoplasm] + L-methionine [extracellular] → ADP [cytoplasm] + H+ [cytoplasm] + L-methionine [cytoplasm] + phosphate [cytoplasm]. L-methionine transport via ABC system, encoded by 1203258.5.141_26.peg or 1203258.5.142_27.peg or 1203258.5.143_28.peg or 1203258.5.1703_25.peg or 1203258.5.1704_25.peg or 1203258.5.1705_23.peg or 1203258.5.1706_24.peg or 1203258.5.2110_25.peg or 1203258.5.358_23.peg. MetaNetX MNXR3503.
- H+ [extracellular] + Misonidazole Glucuronide [extracellular] → H+ [cytoplasm] + Misonidazole Glucuronide [cytoplasm]. Glucuronate transport in via proton symport Misonidazole Glucuronide, no gene assigned.
- Misonidazole [cytoplasm] → Misonidazole [extracellular]. beta-glucuronidase reaction product export Misonidazole, no gene assigned.
- Menaquinone 7 [extracellular] → Menaquinone 7 [cytoplasm]. Menaquinone secretion (menaquinone 7), no gene assigned. MetaNetX MNXR80882.
- D-Mannitol [extracellular] + Phosphoenolpyruvate [cytoplasm] → D-Mannitol 1-phosphate [cytoplasm] + Pyruvate [cytoplasm]. mannitol transport via PEP:Pyr PTS, encoded by (LRHMDP2_RS04730 or LRHMDP2_RS02865) and LRHMDP2_RS02855 and LRHMDP2_RS0113660 and unknown gene and LRHMDP2_RS02855. MetaNetX MNXR38088.
- ATP [cytoplasm] + H2O [cytoplasm] + Mn2+ [extracellular] → ADP [cytoplasm] + H+ [cytoplasm] + Mn2+ [cytoplasm] + phosphate [cytoplasm]. manganese transport via ABC system (EC 3.6.3.35), encoded by LRHMDP2_RS00650 and unknown gene and LRHMDP2_RS00645 and LRHMDP2_RS00640. MetaNetX MNXR19986.